Saccharomyces cerevisiae S288c (tkn-tub/bioelectrodynamics): Glycerophospholipid metabolism
Organism: Saccharomyces cerevisiae S288C
12 reactions.
The model file names no subsystems; reactions are grouped by the subsystem or pathway that their identifiers have in BiGG, VMH, KEGG or MetaCyc, so a group may be only a fragment of its pathway.

1. Ethanolamine kinase
   ATP + Ethanolamine -> ADP + Ethanolamine phosphate + H  (AUXOS)

2. phosphoethanolamine cytidyltransferase
   CTP + Ethanolamine phosphate + H -> CDPethanolamine + Diphosphate  (AUXOS)

3. Ethanolamine kinase
   ATP + Ethanolamine -> ADP + Ethanolamine phosphate + H  (PROTS)

4. phosphoethanolamine cytidyltransferase
   CTP + Ethanolamine phosphate + H -> CDPethanolamine + Diphosphate  (PROTS)

5. glycerol 3 phosphate dehydrogenase NAD
   Dihydroxyacetone phosphate + H + Nicotinamide adenine dinucleotide reduced -> Glycerol 3 phosphate + NAD+  (AUXOS)

6. glycerol 3 phosphate dehydrogenase NAD
   Dihydroxyacetone phosphate + H + Nicotinamide adenine dinucleotide reduced -> Glycerol 3 phosphate + NAD+  (PROTS)

7. Glycerophosphodiester phosphodiesterase Glycerophosphocholine
   sn Glycero 3 phosphocholine + H2O -> Choline + Glycerol 3 phosphate + H  (AUXOS)

8. Choline kinase
   ATP + Choline -> ADP + Choline phosphate + H  (AUXOS)

9. choline phosphate cytididyltransferase
   Choline phosphate + CTP + H -> CDPcholine + Diphosphate  (AUXOS)

10. Glycerophosphodiester phosphodiesterase Glycerophosphocholine
   sn Glycero 3 phosphocholine + H2O -> Choline + Glycerol 3 phosphate + H  (PROTS)

11. Choline kinase
   ATP + Choline -> ADP + Choline phosphate + H  (PROTS)

12. choline phosphate cytididyltransferase
   Choline phosphate + CTP + H -> CDPcholine + Diphosphate  (PROTS)